P1_C1 (Mvgnu/glyclact): Transport, Outer Membrane Porin (part 2 of 3)
Organism: an organism or community that the file does not name
276 reactions and 16 genes.
The model file names no subsystems; reactions are grouped by the subsystem or pathway that their identifiers have in BiGG, VMH, KEGG or MetaCyc, so a group may be only a fragment of its pathway.

- Ethanesulfonate [extracellular space] <=> Ethanesulfonate [periplasm]. Ethanesulfonate transport via diffusion (extracellular to periplasm), encoded by PJILOCCA_00581 or PJILOCCA_01333 or PJILOCCA_01607 or PJILOCCA_01915 or PJILOCCA_02412 or PJILOCCA_02708 or PJILOCCA_02804 or PJILOCCA_04546. MetaNetX MNXR97978.
- Ethanol [extracellular space] <=> Ethanol [periplasm]. Ethanol transport via diffusion (extracellular to periplasm), encoded by PJILOCCA_00581 or PJILOCCA_01333 or PJILOCCA_01607 or PJILOCCA_01915 or PJILOCCA_02412 or PJILOCCA_02708 or PJILOCCA_02804 or PJILOCCA_04546. Rhea 35267, 35268; MetaNetX MNXR97980.
- D-Fructose 6-phosphate [extracellular space] <=> D-Fructose 6-phosphate [periplasm]. Fructose 6-phosphate transport via diffusion (extracellular to periplasm), encoded by PJILOCCA_00581 or PJILOCCA_01333 or PJILOCCA_01915 or PJILOCCA_02412 or PJILOCCA_02708 or PJILOCCA_02804. MetaNetX MNXR99076.
- Formaldehyde [extracellular space] <=> Formaldehyde [periplasm]. Formaldehyde transport via diffusion (extracellular to periplasm), encoded by PJILOCCA_00581 or PJILOCCA_01333 or PJILOCCA_01915 or PJILOCCA_02412 or PJILOCCA_02708 or PJILOCCA_02804. MetaNetX MNXR99238.
- Fe2+ [extracellular space] <=> Fe2+ [periplasm]. Iron (II) transport via diffusion (extracellular to periplasm), encoded by PJILOCCA_00581 or PJILOCCA_01333 or PJILOCCA_01607 or PJILOCCA_01915 or PJILOCCA_02412 or PJILOCCA_02708 or PJILOCCA_02804 or PJILOCCA_03768 or PJILOCCA_04546. Rhea 28486, 28487; MetaNetX MNXR99505.
- Iron (Fe3+) [extracellular space] <=> Iron (Fe3+) [periplasm]. Iron (III) transport via diffusion (extracellular to periplasm), encoded by PJILOCCA_00581 or PJILOCCA_01333 or PJILOCCA_01607 or PJILOCCA_01915 or PJILOCCA_02412 or PJILOCCA_02708 or PJILOCCA_02804 or PJILOCCA_04546. Rhea 34971, 34972; MetaNetX MNXR99522.
- Formamide [extracellular space] <=> Formamide [periplasm]. Formamide transport via diffusion extracellular to periplasm, encoded by PJILOCCA_01333 or PJILOCCA_01915 or PJILOCCA_02412 or PJILOCCA_02708. MetaNetX MNXR99611.
- Formate [extracellular space] <=> Formate [periplasm]. Formate transport via diffusion (extracellular to periplasm), encoded by PJILOCCA_00581 or PJILOCCA_01333 or PJILOCCA_01607 or PJILOCCA_01915 or PJILOCCA_02412 or PJILOCCA_02708 or PJILOCCA_02804 or PJILOCCA_04546. Rhea 29679, 29680; MetaNetX MNXR99620.
- D-Fructuronate [extracellular space] <=> D-Fructuronate [periplasm]. D-fructuronate transport via diffusion (extracellular), encoded by PJILOCCA_00581 or PJILOCCA_01333 or PJILOCCA_01915 or PJILOCCA_02412 or PJILOCCA_02708 or PJILOCCA_02804. MetaNetX MNXR99659.
- D-Fructose [extracellular space] <=> D-Fructose [periplasm]. D-fructose transport via diffusion (extracellular to periplasm), encoded by PJILOCCA_00581 or PJILOCCA_01297 or PJILOCCA_01333 or PJILOCCA_01915 or PJILOCCA_02412 or PJILOCCA_02708 or PJILOCCA_02804. MetaNetX MNXR99663.
- L-Fucose [extracellular space] <=> L-Fucose [periplasm]. L-fucose transport via diffusion (extracellular to periplasm), encoded by PJILOCCA_00581 or PJILOCCA_01333 or PJILOCCA_01915 or PJILOCCA_02412 or PJILOCCA_02708 or PJILOCCA_02804. MetaNetX MNXR99704.
- Fumarate [extracellular space] <=> Fumarate [periplasm]. Fumarate transport via diffusion (extracellular to periplasm), encoded by PJILOCCA_00581 or PJILOCCA_01333 or PJILOCCA_01915 or PJILOCCA_02412 or PJILOCCA_02708 or PJILOCCA_02804. MetaNetX MNXR99715.
- Fusidic acid [extracellular space] <=> Fusidic acid [periplasm]. Fusidic acid transport via diffusion (extracellular to periplasm), encoded by PJILOCCA_00581 or PJILOCCA_01333 or PJILOCCA_02412 or PJILOCCA_02708. Rhea 35103, 35104; MetaNetX MNXR99717.
- D-Glucose 1-phosphate [extracellular space] <=> D-Glucose 1-phosphate [periplasm]. D-glucose 1-phosphate transport via diffusion, encoded by PJILOCCA_00581 or PJILOCCA_01333 or PJILOCCA_01915 or PJILOCCA_02412 or PJILOCCA_02708 or PJILOCCA_02804. MetaNetX MNXR99849.
- Sn-Glycero-3-phosphocholine [extracellular space] <=> Sn-Glycero-3-phosphocholine [periplasm]. Glycero-3-phosphocholine transport via diffusion (extracellular to periplasm), encoded by PJILOCCA_00581 or PJILOCCA_01333 or PJILOCCA_01915 or PJILOCCA_02412 or PJILOCCA_02708 or PJILOCCA_02804. Rhea 32911, 32912; MetaNetX MNXR99874.
- Sn-Glycero-3-phosphoethanolamine [extracellular space] <=> Sn-Glycero-3-phosphoethanolamine [periplasm]. Glycero-3-phosphoethanolamine transport via diffusion (extracellular to periplasm), encoded by PJILOCCA_00581 or PJILOCCA_01333 or PJILOCCA_01915 or PJILOCCA_02412 or PJILOCCA_02708 or PJILOCCA_02804. MetaNetX MNXR99884.
- Glycerophosphoglycerol [extracellular space] <=> Glycerophosphoglycerol [periplasm]. Glycerophoglycerol transport via diffusion (extracellular to periplasm), encoded by PJILOCCA_00581 or PJILOCCA_01333 or PJILOCCA_01915 or PJILOCCA_02412 or PJILOCCA_02708 or PJILOCCA_02804. MetaNetX MNXR99886.
- Sn-Glycero-3-phospho-1-inositol [extracellular space] <=> Sn-Glycero-3-phospho-1-inositol [periplasm]. Glycero-3-phospho-1-inositol transport via diffusion (extracellular to periplasm), encoded by PJILOCCA_00581 or PJILOCCA_01333 or PJILOCCA_01915 or PJILOCCA_02412 or PJILOCCA_02708 or PJILOCCA_02804. Rhea 32915, 32916; MetaNetX MNXR99888.
- Glycerophosphoserine [extracellular space] <=> Glycerophosphoserine [periplasm]. Glycerophosphserine transport via diffusion (extracellular to periplasm), encoded by PJILOCCA_00581 or PJILOCCA_01333 or PJILOCCA_01915 or PJILOCCA_02412 or PJILOCCA_02708 or PJILOCCA_02804. MetaNetX MNXR99893.
- D-Glucose 6-phosphate [extracellular space] <=> D-Glucose 6-phosphate [periplasm]. Glucose 6-phosphate transport via diffusion (extracellular to periplasm), encoded by PJILOCCA_00581 or PJILOCCA_01333 or PJILOCCA_01915 or PJILOCCA_02412 or PJILOCCA_02708 or PJILOCCA_02804. MetaNetX MNXR99915.
- Alpha-D-Galactose 1-phosphate [extracellular space] <=> Alpha-D-Galactose 1-phosphate [periplasm]. D-galactose 1-phosphate transport via diffusion (extracellular to periplasm), encoded by PJILOCCA_00581 or PJILOCCA_01333 or PJILOCCA_01915 or PJILOCCA_02412 or PJILOCCA_02708 or PJILOCCA_02804. MetaNetX MNXR99923.
- D Galactosamine C6H13NO5 [extracellular space] <=> D Galactosamine C6H13NO5 [periplasm]. D Galactosamine transport transport via diffusion extracellular to periplasm, encoded by PJILOCCA_00581 or PJILOCCA_01333 or PJILOCCA_02412 or PJILOCCA_02708. MetaNetX MNXR99933.
- Beta D-Galactose [extracellular space] <=> Beta D-Galactose [periplasm]. Beta D-galactose transport via diffusion (extracellular to periplasm), encoded by PJILOCCA_00581 or PJILOCCA_01333 or PJILOCCA_01915 or PJILOCCA_02412 or PJILOCCA_02708 or PJILOCCA_02804. MetaNetX MNXR99953.
- L-Galactonate [extracellular space] <=> L-Galactonate [periplasm]. L-galactonate transport via diffusion (extracellular to periplasm), encoded by PJILOCCA_00581 or PJILOCCA_01333 or PJILOCCA_01915 or PJILOCCA_02412 or PJILOCCA_02708 or PJILOCCA_02804. MetaNetX MNXR99959.
- D-Galactonate [extracellular space] <=> D-Galactonate [periplasm]. D-galactonate transport via diffusion (extracellular to periplasm), encoded by PJILOCCA_00581 or PJILOCCA_01333 or PJILOCCA_01915 or PJILOCCA_02412 or PJILOCCA_02708 or PJILOCCA_02804. MetaNetX MNXR99961.
- D-Galactarate [extracellular space] <=> D-Galactarate [periplasm]. D-galactarte transport via diffusion (extracellular to periplasm), encoded by PJILOCCA_00581 or PJILOCCA_01333 or PJILOCCA_01915 or PJILOCCA_02412 or PJILOCCA_02708 or PJILOCCA_02804. Rhea 28478, 28479; MetaNetX MNXR99963.
- Galactitol [extracellular space] <=> Galactitol [periplasm]. Galactitol transport via diffusion (extracellular to periplasm), encoded by PJILOCCA_00581 or PJILOCCA_01333 or PJILOCCA_01915 or PJILOCCA_02412 or PJILOCCA_02708 or PJILOCCA_02804. Rhea 33143, 33144; MetaNetX MNXR100019.
- D-Galacturonate [extracellular space] <=> D-Galacturonate [periplasm]. D-galacturonate transport via diffusion (extracellular to periplasm), encoded by PJILOCCA_00581 or PJILOCCA_01333 or PJILOCCA_01607 or PJILOCCA_01915 or PJILOCCA_02412 or PJILOCCA_02708 or PJILOCCA_02804 or PJILOCCA_04546. MetaNetX MNXR100021.
- D-Galactose [extracellular space] <=> D-Galactose [periplasm]. D-galactose transport via diffusion (extracellular to periplasm), encoded by PJILOCCA_00581 or PJILOCCA_01333 or PJILOCCA_01915 or PJILOCCA_02412 or PJILOCCA_02708 or PJILOCCA_02804. Rhea 34915, 34916; MetaNetX MNXR100025.
- D-Glucosamine 6-phosphate [extracellular space] <=> D-Glucosamine 6-phosphate [periplasm]. D-glucosamine 6-phosphate transport via diffusion (extracellular to periplasm), encoded by PJILOCCA_00581 or PJILOCCA_01333 or PJILOCCA_01915 or PJILOCCA_02412 or PJILOCCA_02708 or PJILOCCA_02804. MetaNetX MNXR100031.
- D-Glucosamine [extracellular space] <=> D-Glucosamine [periplasm]. D-glucosamine transport via diffusion (extracellular to periplasm), encoded by PJILOCCA_00581 or PJILOCCA_01333 or PJILOCCA_01915 or PJILOCCA_02412 or PJILOCCA_02708 or PJILOCCA_02804. MetaNetX MNXR100035.
- Gamma-butyrobetaine [extracellular space] <=> Gamma-butyrobetaine [periplasm]. Gamma-butyrobetaine transport via diffusion (extracellular to periplasm), encoded by PJILOCCA_00581 or PJILOCCA_01333 or PJILOCCA_01915 or PJILOCCA_02412 or PJILOCCA_02708 or PJILOCCA_02804. Rhea 32835, 32836; MetaNetX MNXR100053.
- GDP [extracellular space] <=> GDP [periplasm]. GDP transport via diffusion (extracellular to periplasm), encoded by PJILOCCA_00581 or PJILOCCA_01333 or PJILOCCA_01915 or PJILOCCA_02412 or PJILOCCA_02708 or PJILOCCA_02804. MetaNetX MNXR100096.
- D-Gluconate [extracellular space] <=> D-Gluconate [periplasm]. D-gluconate transport via diffusion (extracellular to periplasm), encoded by PJILOCCA_00581 or PJILOCCA_01333 or PJILOCCA_01915 or PJILOCCA_02412 or PJILOCCA_02708 or PJILOCCA_02804. MetaNetX MNXR100210.
- D-Glucarate [extracellular space] <=> D-Glucarate [periplasm]. D-glucarate transport via diffusion (extracellular to periplasm), encoded by PJILOCCA_00581 or PJILOCCA_01333 or PJILOCCA_01915 or PJILOCCA_02412 or PJILOCCA_02708 or PJILOCCA_02804. Rhea 28474, 28475; MetaNetX MNXR100222.
- D-Glucuronate 1-phosphate [extracellular space] <=> D-Glucuronate 1-phosphate [periplasm]. D-glucuronate 1-phosphate transport via diffusion (extracellular to periplasm), encoded by PJILOCCA_00581 or PJILOCCA_01333 or PJILOCCA_01915 or PJILOCCA_02412 or PJILOCCA_02708 or PJILOCCA_02804. MetaNetX MNXR100231.
- D-Glucuronate [extracellular space] <=> D-Glucuronate [periplasm]. D-glucuronat transport via diffusion (extracellular to periplasm), encoded by PJILOCCA_00581 or PJILOCCA_01333 or PJILOCCA_01607 or PJILOCCA_01915 or PJILOCCA_02412 or PJILOCCA_02708 or PJILOCCA_02804 or PJILOCCA_04546. MetaNetX MNXR100235.
- D-Glucose [extracellular space] <=> D-Glucose [periplasm]. Glucose transport via diffusion (extracellular to periplasm), encoded by PJILOCCA_00581 or PJILOCCA_01297 or PJILOCCA_01333 or PJILOCCA_02412 or PJILOCCA_02708. MetaNetX MNXR100188.
- L-Glutamine [extracellular space] <=> L-Glutamine [periplasm]. L-glutamine transport via diffusion (extracellular to periplasm), encoded by PJILOCCA_00581 or PJILOCCA_01333 or PJILOCCA_01915 or PJILOCCA_02412 or PJILOCCA_02708 or PJILOCCA_02804. MetaNetX MNXR100259.
- L-Glutamate [extracellular space] <=> L-Glutamate [periplasm]. L-glutamate transport via diffusion (extracellular to periplasm), encoded by PJILOCCA_00581 or PJILOCCA_01333 or PJILOCCA_01915 or PJILOCCA_02412 or PJILOCCA_02708 or PJILOCCA_02804. MetaNetX MNXR100301.
- D-Glyceraldehyde [extracellular space] <=> D-Glyceraldehyde [periplasm]. Glyceraldehyde transport via diffusion (extracellular to periplasm), encoded by PJILOCCA_00581 or PJILOCCA_01333 or PJILOCCA_01915 or PJILOCCA_02412 or PJILOCCA_02708 or PJILOCCA_02804. MetaNetX MNXR100311.
- Glycine betaine [extracellular space] <=> Glycine betaine [periplasm]. Glycine betaine transport via diffusion (extracellular to periplasm), encoded by PJILOCCA_00581 or PJILOCCA_01333 or PJILOCCA_01915 or PJILOCCA_02412 or PJILOCCA_02708 or PJILOCCA_02804. Rhea 28943, 28944; MetaNetX MNXR100317.
- Glycerol 2-phosphate [extracellular space] <=> Glycerol 2-phosphate [periplasm]. Glycerol-2-phosphate transport via diffusion (extracellular to periplasm), encoded by PJILOCCA_00581 or PJILOCCA_01333 or PJILOCCA_01915 or PJILOCCA_02412 or PJILOCCA_02708 or PJILOCCA_02804. MetaNetX MNXR100319.
- Glycerol 3-phosphate [extracellular space] <=> Glycerol 3-phosphate [periplasm]. Glycerol-3-phosphate transport via diffusion (extracellular to periplasm), encoded by PJILOCCA_00581 or PJILOCCA_01333 or PJILOCCA_01915 or PJILOCCA_02412 or PJILOCCA_02708 or PJILOCCA_02804. Rhea 34967, 34968; MetaNetX MNXR100308.
- (R)-Glycerate [extracellular space] <=> (R)-Glycerate [periplasm]. D-glycerate transport via diffusion (extracellular to periplasm), encoded by PJILOCCA_00581 or PJILOCCA_01333 or PJILOCCA_01915 or PJILOCCA_02412 or PJILOCCA_02708 or PJILOCCA_02804. MetaNetX MNXR100323.
- Glycolate [extracellular space] <=> Glycolate [periplasm]. Glycolate transport via diffusion (extracellular to periplasm), encoded by PJILOCCA_00581 or PJILOCCA_01333 or PJILOCCA_01915 or PJILOCCA_02412 or PJILOCCA_02708 or PJILOCCA_02804. Rhea 29447, 29448; MetaNetX MNXR100333.
- Glycerol [extracellular space] <=> Glycerol [periplasm]. Glycerol transport via diffusion (extracellular to periplasm), encoded by PJILOCCA_00581 or PJILOCCA_01297 or PJILOCCA_01333 or PJILOCCA_01607 or PJILOCCA_01915 or PJILOCCA_02412 or PJILOCCA_02708 or PJILOCCA_02804 or PJILOCCA_04546. Rhea 29675, 29676; MetaNetX MNXR100343.
- Glycine [extracellular space] <=> Glycine [periplasm]. Glycine transport via diffusion (extracellular to periplasm), encoded by PJILOCCA_00581 or PJILOCCA_01333 or PJILOCCA_01915 or PJILOCCA_02412 or PJILOCCA_02708 or PJILOCCA_02804. MetaNetX MNXR100371.
- GMP [extracellular space] <=> GMP [periplasm]. GMP transport via diffusion (extracellular to periplasm), encoded by PJILOCCA_00581 or PJILOCCA_01333 or PJILOCCA_01915 or PJILOCCA_02412 or PJILOCCA_02708 or PJILOCCA_02804. MetaNetX MNXR100386.
- Guanosine [extracellular space] <=> Guanosine [periplasm]. Guanosine transport via diffusion (extracellular to periplasm), encoded by PJILOCCA_00581 or PJILOCCA_01333 or PJILOCCA_01915 or PJILOCCA_02412 or PJILOCCA_02708 or PJILOCCA_02804. MetaNetX MNXR100433.
- Reduced glutathione [extracellular space] <=> Reduced glutathione [periplasm]. Glutathione transport via diffusion (extracellular to periplasm), encoded by PJILOCCA_00581 or PJILOCCA_01333 or PJILOCCA_01915 or PJILOCCA_02412 or PJILOCCA_02708 or PJILOCCA_02804. MetaNetX MNXR100449.
- GTP [extracellular space] <=> GTP [periplasm]. GTP transport via diffusion (extracellular to periplasm), encoded by PJILOCCA_00581 or PJILOCCA_01333 or PJILOCCA_01915 or PJILOCCA_02412 or PJILOCCA_02708 or PJILOCCA_02804. MetaNetX MNXR100462.
- Hydrogen peroxide [extracellular space] <=> Hydrogen peroxide [periplasm]. Hydrogen peroxide transport via diffusion (external), encoded by PJILOCCA_00581 or PJILOCCA_01333 or PJILOCCA_01915 or PJILOCCA_02412 or PJILOCCA_02708 or PJILOCCA_02804 (can also be spontaneous). MetaNetX MNXR98640.
- H2O [extracellular space] <=> H2O [periplasm]. H2O transport via diffusion (extracellular to periplasm), encoded by PJILOCCA_00559 or PJILOCCA_00581 or PJILOCCA_00820 or PJILOCCA_01333 or PJILOCCA_01607 or PJILOCCA_01915 or PJILOCCA_02412 or PJILOCCA_02673 or PJILOCCA_02708 or PJILOCCA_02804 or PJILOCCA_04196 or PJILOCCA_04546 (can also be spontaneous). Rhea 29667, 29668; MetaNetX MNXR98641.
- Hydrogen sulfide [extracellular space] <=> Hydrogen sulfide [periplasm]. H2s transport via diffusion (extracellular to periplasm), encoded by PJILOCCA_00581 or PJILOCCA_01333 or PJILOCCA_01915 or PJILOCCA_02412 or PJILOCCA_02708 or PJILOCCA_02804. MetaNetX MNXR100494.
- Hydrogen [extracellular space] <=> Hydrogen [periplasm]. Hydrogen transport via diffusion (extracellular to periplasm), encoded by PJILOCCA_00581 or PJILOCCA_01333 or PJILOCCA_01607 or PJILOCCA_01915 or PJILOCCA_02412 or PJILOCCA_02708 or PJILOCCA_02804 or PJILOCCA_04546. MetaNetX MNXR100495.
- 3-hydroxycinnamic acid [extracellular space] <=> 3-hydroxycinnamic acid [periplasm]. 3-hydroxycinnamic acid transport via diffusion (extracellular to periplasm), encoded by PJILOCCA_00581 or PJILOCCA_01333 or PJILOCCA_01915 or PJILOCCA_02412 or PJILOCCA_02708 or PJILOCCA_02804. MetaNetX MNXR100571.
- Mercury charged 2 [extracellular space] <=> Mercury charged 2 [periplasm]. Mercury (Hg+2) transport via diffusion (extracellular to periplasm), encoded by PJILOCCA_00581 or PJILOCCA_01333 or PJILOCCA_01915 or PJILOCCA_02412 or PJILOCCA_02708 or PJILOCCA_02804. Rhea 32815, 32816; MetaNetX MNXR100625.
- L-Histidine [extracellular space] <=> L-Histidine [periplasm]. L-histidine transport via diffusion (extracellular to periplasm), encoded by PJILOCCA_00581 or PJILOCCA_01333 or PJILOCCA_01915 or PJILOCCA_02412 or PJILOCCA_02708 or PJILOCCA_02804. MetaNetX MNXR100649.
- L-Homoserine [extracellular space] <=> L-Homoserine [periplasm]. L-homoserine transport via diffusion (extracellular to periplasm), encoded by PJILOCCA_00581 or PJILOCCA_01333 or PJILOCCA_01915 or PJILOCCA_02412 or PJILOCCA_02708 or PJILOCCA_02804. MetaNetX MNXR100678.
- 3-(3-hydroxy-phenyl)propionate [extracellular space] <=> 3-(3-hydroxy-phenyl)propionate [periplasm]. 3-(3-hydroxyphenyl)propionate transport via diffusion (extracellular to periplasm), encoded by PJILOCCA_00581 or PJILOCCA_01333 or PJILOCCA_01915 or PJILOCCA_02412 or PJILOCCA_02708 or PJILOCCA_02804. MetaNetX MNXR100697.
- Hexanoate (n-C6:0) [extracellular space] <=> Hexanoate (n-C6:0) [periplasm]. Hexanoate transport via diffusion (extracellular to periplasm), encoded by PJILOCCA_00581 or PJILOCCA_01333 or PJILOCCA_01915 or PJILOCCA_02412 or PJILOCCA_02708 or PJILOCCA_02804. MetaNetX MNXR100750.
- Hypoxanthine [extracellular space] <=> Hypoxanthine [periplasm]. Hypoxanthine transport via diffusion (extracellular to periplasm), encoded by PJILOCCA_00581 or PJILOCCA_01333 or PJILOCCA_01607 or PJILOCCA_01915 or PJILOCCA_02412 or PJILOCCA_02708 or PJILOCCA_02804 or PJILOCCA_04546. MetaNetX MNXR100749.
- H+ [extracellular space] <=> H+ [periplasm]. Proton transport via diffusion (extracellular to periplasm), encoded by PJILOCCA_00581 or PJILOCCA_01333 or PJILOCCA_01607 or PJILOCCA_01915 or PJILOCCA_02412 or PJILOCCA_02708 or PJILOCCA_02804 or PJILOCCA_04546. Rhea 34979, 34980; MetaNetX MNXR100765.
- Isocitrate [extracellular space] <=> Isocitrate [periplasm]. Citrate transport via diffusion extracellular to periplasm, encoded by PJILOCCA_01333 or PJILOCCA_01915 or PJILOCCA_02412 or PJILOCCA_02708. MetaNetX MNXR100788.
- L-Idonate [extracellular space] <=> L-Idonate [periplasm]. L-idonate transport via diffusion (extracellular to periplasm), encoded by PJILOCCA_00581 or PJILOCCA_01333 or PJILOCCA_01915 or PJILOCCA_02412 or PJILOCCA_02708 or PJILOCCA_02804. MetaNetX MNXR100804.
- L-Isoleucine [extracellular space] <=> L-Isoleucine [periplasm]. L-isoleucine transport via diffusion (extracellular to periplasm), encoded by PJILOCCA_00581 or PJILOCCA_01333 or PJILOCCA_01607 or PJILOCCA_01915 or PJILOCCA_02412 or PJILOCCA_02708 or PJILOCCA_02804 or PJILOCCA_04546. MetaNetX MNXR100824.
- IMP [extracellular space] <=> IMP [periplasm]. IMP transport via diffusion (extracellular to periplasm), encoded by PJILOCCA_00581 or PJILOCCA_01333 or PJILOCCA_01915 or PJILOCCA_02412 or PJILOCCA_02708 or PJILOCCA_02804. MetaNetX MNXR100831.
- Indole [extracellular space] <=> Indole [periplasm]. Indole transport via diffusion (extracellular to periplasm), encoded by PJILOCCA_00581 or PJILOCCA_01333 or PJILOCCA_01915 or PJILOCCA_02412 or PJILOCCA_02708 or PJILOCCA_02804. MetaNetX MNXR100836.
- Myo-Inositol [extracellular space] <=> Myo-Inositol [periplasm]. Inositol transport via diffusion (extracellular to periplasm), encoded by PJILOCCA_00581 or PJILOCCA_01333 or PJILOCCA_01915 or PJILOCCA_02412 or PJILOCCA_02708 or PJILOCCA_02804. Rhea 32867, 32868; MetaNetX MNXR100848.
- Isethionic acid [extracellular space] <=> Isethionic acid [periplasm]. Isethionate transport via diffusion (extracellular to periplasm), encoded by PJILOCCA_00581 or PJILOCCA_01333 or PJILOCCA_01607 or PJILOCCA_01915 or PJILOCCA_02412 or PJILOCCA_02708 or PJILOCCA_02804 or PJILOCCA_04546. MetaNetX MNXR100881.
- Potassium [extracellular space] <=> Potassium [periplasm]. Potassium transport via diffusion (extracellular to periplasm), encoded by PJILOCCA_00581 or PJILOCCA_01333 or PJILOCCA_01607 or PJILOCCA_01915 or PJILOCCA_02412 or PJILOCCA_02708 or PJILOCCA_02804 or PJILOCCA_04546. Rhea 29463, 29464; MetaNetX MNXR100950.
- L-alanine-D-glutamate [extracellular space] <=> L-alanine-D-glutamate [periplasm]. L-alanyl-D-glutamate transport via diffusion (extracellular to periplasm), encoded by PJILOCCA_00581 or PJILOCCA_01333 or PJILOCCA_02412 or PJILOCCA_02708. Rhea 35127, 35128; MetaNetX MNXR101003.
- L-alanine-L-glutamate [extracellular space] <=> L-alanine-L-glutamate [periplasm]. L-alanyl-L-glutamate transport via diffusion (extracellular to periplasm), encoded by PJILOCCA_00581 or PJILOCCA_01333 or PJILOCCA_02412 or PJILOCCA_02708. Rhea 35135, 35136; MetaNetX MNXR101005.
- Lactose [extracellular space] <=> Lactose [periplasm]. Lactose transport via diffusion (extracellular to periplasm), encoded by PJILOCCA_00581 or PJILOCCA_01333 or PJILOCCA_01915 or PJILOCCA_02412 or PJILOCCA_02708 or PJILOCCA_02804. MetaNetX MNXR101027.
- L-Leucine [extracellular space] <=> L-Leucine [periplasm]. L-leucine transport via diffusion (extracellular to periplasm), encoded by PJILOCCA_00581 or PJILOCCA_01333 or PJILOCCA_01607 or PJILOCCA_01915 or PJILOCCA_02412 or PJILOCCA_02708 or PJILOCCA_02804 or PJILOCCA_04546. MetaNetX MNXR101057.
- Lipoate [extracellular space] <=> Lipoate [periplasm]. Lipoate transport via diffusion (extracellular to periplasm), encoded by PJILOCCA_00581 or PJILOCCA_01333 or PJILOCCA_02412 or PJILOCCA_02708. Rhea 29755, 29756; MetaNetX MNXR101092.
- L-Lysine [extracellular space] <=> L-Lysine [periplasm]. L-lysine transport via diffusion (extracellular to periplasm), encoded by PJILOCCA_00581 or PJILOCCA_01333 or PJILOCCA_01607 or PJILOCCA_01915 or PJILOCCA_02412 or PJILOCCA_02708 or PJILOCCA_02804 or PJILOCCA_04546. MetaNetX MNXR101269.
- L-Lyxose [extracellular space] <=> L-Lyxose [periplasm]. L-Lyxose transport via diffusion (extracellular to periplasm), encoded by PJILOCCA_00581 or PJILOCCA_01333 or PJILOCCA_01915 or PJILOCCA_02412 or PJILOCCA_02708 or PJILOCCA_02804. MetaNetX MNXR101272.
- L-Lactate [extracellular space] <=> L-Lactate [periplasm]. L-lactate transport via diffusion (extracellular to periplasm), encoded by PJILOCCA_00581 or PJILOCCA_01333 or PJILOCCA_01915 or PJILOCCA_02412 or PJILOCCA_02708 or PJILOCCA_02804. Rhea 34987, 34988; MetaNetX MNXR100999.
- D-Malate [extracellular space] <=> D-Malate [periplasm]. D-Malate transport via diffusion (extracellular to periplasm), encoded by PJILOCCA_00581 or PJILOCCA_01333 or PJILOCCA_01915 or PJILOCCA_02412 or PJILOCCA_02708 or PJILOCCA_02804. MetaNetX MNXR101341.
- L-Malate [extracellular space] <=> L-Malate [periplasm]. Malate transport via diffusion (extracellular to periplasm), encoded by PJILOCCA_00581 or PJILOCCA_01333 or PJILOCCA_01915 or PJILOCCA_02412 or PJILOCCA_02708 or PJILOCCA_02804. MetaNetX MNXR101367.
- D-Mannose 6-phosphate [extracellular space] <=> D-Mannose 6-phosphate [periplasm]. Mannose 6-phosphate transport via diffusion (extracellular to periplasm), encoded by PJILOCCA_00581 or PJILOCCA_01333 or PJILOCCA_01915 or PJILOCCA_02412 or PJILOCCA_02708 or PJILOCCA_02804. MetaNetX MNXR101385.
- 2(alpha-D-Mannosyl)-D-glycerate [extracellular space] <=> 2(alpha-D-Mannosyl)-D-glycerate [periplasm]. 2-O-alpha-mannosyl-D-glycerate transport via diffusion (extracellular to periplasm), encoded by PJILOCCA_00581 or PJILOCCA_01333 or PJILOCCA_01915 or PJILOCCA_02412 or PJILOCCA_02708 or PJILOCCA_02804. MetaNetX MNXR101395.
- D-Mannose [extracellular space] <=> D-Mannose [periplasm]. D-mannose transport via diffusion (extracellular to periplasm), encoded by PJILOCCA_00581 or PJILOCCA_01333 or PJILOCCA_01915 or PJILOCCA_02412 or PJILOCCA_02708 or PJILOCCA_02804. MetaNetX MNXR101402.
- Melibiose [extracellular space] <=> Melibiose [periplasm]. Melibiose transport via diffusion (extracellular to periplasm), encoded by PJILOCCA_00581 or PJILOCCA_01333 or PJILOCCA_01915 or PJILOCCA_02412 or PJILOCCA_02708 or PJILOCCA_02804. MetaNetX MNXR138589.
- Methanol [extracellular space] <=> Methanol [periplasm]. Methanol transport via diffusion (extracellular to periplasm), encoded by PJILOCCA_00581 or PJILOCCA_01333 or PJILOCCA_01607 or PJILOCCA_02412 or PJILOCCA_02708 or PJILOCCA_04546 (can also be spontaneous). Rhea 34871, 34872; MetaNetX MNXR101464.
- D-Methionine [extracellular space] <=> D-Methionine [periplasm]. D-methionine transport via diffusion (extracellular to periplasm), encoded by PJILOCCA_00581 or PJILOCCA_01333 or PJILOCCA_01915 or PJILOCCA_02412 or PJILOCCA_02708 or PJILOCCA_02804. Rhea 34911, 34912; MetaNetX MNXR101473.
- L-Methionine Sulfoxide [extracellular space] <=> L-Methionine Sulfoxide [periplasm]. L-methionine S-oxide diffusion (extracellular), encoded by PJILOCCA_00581 or PJILOCCA_01333 or PJILOCCA_01915 or PJILOCCA_02412 or PJILOCCA_02708 or PJILOCCA_02804. MetaNetX MNXR101483.
- L-methionine-R-sulfoxide [extracellular space] <=> L-methionine-R-sulfoxide [periplasm]. L-methionine R-oxide diffusion (extracellular), encoded by PJILOCCA_00581 or PJILOCCA_01333 or PJILOCCA_01915 or PJILOCCA_02412 or PJILOCCA_02708 or PJILOCCA_02804. MetaNetX MNXR138593.
- L-Methionine [extracellular space] <=> L-Methionine [periplasm]. L-methionine transport via diffusion (extracellular to periplasm), encoded by PJILOCCA_00581 or PJILOCCA_01333 or PJILOCCA_01915 or PJILOCCA_02412 or PJILOCCA_02708 or PJILOCCA_02804. MetaNetX MNXR101493.